Achromobacter xylosoxidans GCA_003503255.1 (cristalzucsd/Achromobacter_xylosoxidans): Inorganic Ion Transport and Metabolism
Organism: Achromobacter xylosoxidans
52 reactions and 35 genes.
The model file names no subsystems; reactions are grouped by the subsystem or pathway that their identifiers have in BiGG, VMH, KEGG or MetaCyc, so a group may be only a fragment of its pathway.

1. Hydrogen sulfide oxidation
   2 O2 + Hydrogen sulfide -> 2 H+ + Sulfate  (cytoplasm)

2. O2 transport via diffusion (periplasm)
   O2 [periplasm] <-> O2 [cytoplasm]
   Genes: none (spontaneous)

3. Enterochelin transport (secretion periplasm)
   H+ [periplasm] + Enterochelin [periplasm] -> H+ [cytoplasm] + Enterochelin [extracellular]
   Genes: G_RPJ89483__46__1 [RPJ89483.1]

4. Enterobactin Fe(III) binding (spontaneous)
   Iron (Fe3+) + Enterochelin -> Fe-enterobactin  (extracellular)
   Genes: none (spontaneous)

5. NO transport (diffusion)
   Nitric oxide [periplasm] <-> Nitric oxide [cytoplasm]
   Genes: none (spontaneous)

6. Nitrious oxide transport (diffusion)
   Nitrous oxide [periplasm] <-> Nitrous oxide [cytoplasm]
   Genes: none (spontaneous)

7. Ferroxidase, EC 1.16.3.1
   4 Fe2+ + 4 H+ + O2 -> 2 H2O + 4 Iron (Fe3+)  (periplasm)
   Genes: G_RPJ88127__46__1 [RPJ88127.1]

8. Iron (III) transport via ABC system (periplasm to cytoplasm), EC 3.6.3.30
   ATP [cytoplasm] + H2O [cytoplasm] + Iron (Fe3+) [periplasm] -> H+ [cytoplasm] + ADP [cytoplasm] + Phosphate [cytoplasm] + Iron (Fe3+) [cytoplasm]

9. Ferrichrome Fe(III)-loading reaction (spontaneous)
   Ferrichrome minus Fe(III) + Iron (Fe3+) -> Ferrichrome  (extracellular)
   Genes: none (spontaneous)

10. Aerobactin Fe-loading reaction (spontaneous)
   Aerobactin minus Fe3 + Iron (Fe3+) -> Aerobactin  (extracellular)
   Genes: none (spontaneous)

11. Ferroxamine Fe3-loading reaction (spontaneous)
   Iron (Fe3+) + Ferroxamine minus Fe(3) -> Generic ferrioxamine-Fe-III  (extracellular)
   Genes: none (spontaneous)

12. Fe(III) hydroxamate Fe-loading reaction (spontaneaous)
   Iron (Fe3+) + Fe(III)hydoxamate, unloaded -> Fe(III)hydroxamate  (extracellular)
   Genes: none (spontaneous)

13. Iron (II) transport in via proton symport (periplasm)
   Fe2+ [periplasm] + H+ [periplasm] -> H+ [cytoplasm] + Fe2+ [cytoplasm]
   Genes: G_RPJ91106__46__1 [RPJ91106.1]

14. Coprogen Fe-loading reaction (spontaneaous)
   Coprogen unloaded (no Fe(III)) + Iron (Fe3+) -> Coprogen  (extracellular)
   Genes: none (spontaneous)

15. Ammonia reversible transport (periplasm)
   Ammonium [periplasm] <-> Ammonium [cytoplasm]
   Genes: G_RPJ90161__46__1 [RPJ90161.1]

16. Nitrate transport in via nitrite antiport (periplasm)
   Nitrate [periplasm] + Nitrite [cytoplasm] -> Nitrite [periplasm] + Nitrate [cytoplasm]
   Genes: G_RPJ92769__46__1 [RPJ92769.1] or G_RPJ92668__46__1 [RPJ92668.1]

17. Tungstate transport via ABC system (periplasm), EC 3.6.3.55
   ATP [cytoplasm] + Tungstate [periplasm] + H2O [cytoplasm] -> H+ [cytoplasm] + ADP [cytoplasm] + Phosphate [cytoplasm] + Tungstate [cytoplasm]
   Genes: G_RPJ91757__46__1 [RPJ91757.1] and G_RPJ91756__46__1 [RPJ91756.1] and G_RPJ91755__46__1 [RPJ91755.1]

18. Molybdate transport via ABC system (periplasm), EC 3.6.3.29
   ATP [cytoplasm] + Molybdate [periplasm] + H2O [cytoplasm] -> H+ [cytoplasm] + ADP [cytoplasm] + Phosphate [cytoplasm] + Molybdate [cytoplasm]
   Genes: G_RPJ91757__46__1 [RPJ91757.1] and G_RPJ91756__46__1 [RPJ91756.1] and G_RPJ91755__46__1 [RPJ91755.1]

19. Nickel transport via ABC system (uptake, periplasm), EC 3.6.3.24
   ATP [cytoplasm] + Nickel [periplasm] + H2O [cytoplasm] -> H+ [cytoplasm] + Nickel [cytoplasm] + ADP [cytoplasm] + Phosphate [cytoplasm]
   Genes: G_RPJ91032__46__1 [RPJ91032.1]

20. Magnesium (Mg+2) ABC transporter (ubtake, periplasm), EC 3.6.3.2
   ATP [cytoplasm] + Magnesium [periplasm] + H2O [cytoplasm] -> H+ [cytoplasm] + Magnesium [cytoplasm] + ADP [cytoplasm] + Phosphate [cytoplasm]
   Genes: G_RPJ91032__46__1 [RPJ91032.1]

21. Magnesium (Mg+2) transport in/out via proton antiport (periplasm)
   2 H+ [cytoplasm] + Magnesium [periplasm] <-> 2 H+ [periplasm] + Magnesium [cytoplasm]

22. SO2 transport via diffusion (periplasm)
   Sulfur dioxide [periplasm] <-> Sulfur dioxide [cytoplasm]
   Genes: none (spontaneous)

23. Sulfate transport in via proton symport (periplasm to cytoplasm)
   H+ [periplasm] + Sulfate [periplasm] -> H+ [cytoplasm] + Sulfate [cytoplasm]

24. Zinc transport in via permease (no H+)
   Zinc [periplasm] -> Zinc [cytoplasm]
   Genes: G_RPJ93825__46__1 [RPJ93825.1]

25. Nickel (+2) transport in via permease (no H+)
   Nickel [periplasm] -> Nickel [cytoplasm]
   Genes: G_RPJ89128__46__1 [RPJ89128.1]

26. Calcium / sodium antiporter (1:1)
   Sodium [periplasm] + Calcium [cytoplasm] <-> Calcium [periplasm] + Sodium [cytoplasm]

27. Cobalt transport in via permease (no H+)
   Co2+ [periplasm] -> Co2+ [cytoplasm]
   Genes: G_RPJ89128__46__1 [RPJ89128.1]

28. Iron (+2) transport in via permease (no H+)
   Fe2+ [periplasm] -> Fe2+ [cytoplasm]
   Genes: G_RPJ93825__46__1 [RPJ93825.1]

29. Manganese transport in via permease (no H+)
   Manganese [periplasm] -> Manganese [cytoplasm]
   Genes: G_RPJ93825__46__1 [RPJ93825.1]

30. Magnesium (+2) transport in via diffusion
   Magnesium [periplasm] -> Magnesium [cytoplasm]
   Genes: G_RPJ91481__46__1 [RPJ91481.1]

31. Chloride transport out via proton antiport (2:1) (periplasm)
   H+ [cytoplasm] + 2 Chloride [periplasm] -> H+ [periplasm] + 2 Chloride [cytoplasm]
   Genes: G_RPJ91270__46__1 [RPJ91270.1]

32. Dicitrate Fe(III) binding (spontaneous)
   2 Citrate + Iron (Fe3+) -> Fe(III)dicitrate  (extracellular)
   Genes: none (spontaneous)

33. Phosphate reversible transport via symport (periplasm)
   H+ [periplasm] + Phosphate [periplasm] -> H+ [cytoplasm] + Phosphate [cytoplasm]
   Genes: G_RPJ91218__46__1 [RPJ91218.1]

34. Chloride ion transport in via diffusion (periplasm)
   Chloride [periplasm] -> Chloride [cytoplasm]
   Genes: G_RPJ91270__46__1 [RPJ91270.1]

35. Phosphate export via facillated diffusion (periplasm)
   Phosphate [cytoplasm] -> Phosphate [periplasm]
   Genes: G_RPJ90107__46__1 [RPJ90107.1]

36. Thiosulfate transport via ABC system (periplasm), EC 3.6.3.25
   ATP [cytoplasm] + H2O [cytoplasm] + Thiosulfate [periplasm] -> H+ [cytoplasm] + ADP [cytoplasm] + Phosphate [cytoplasm] + Thiosulfate [cytoplasm]
   Genes: G_RPJ89914__46__1 [RPJ89914.1]

37. Sulfate transport via ABC system (periplasm), EC 3.6.3.25
   ATP [cytoplasm] + H2O [cytoplasm] + Sulfate [periplasm] -> H+ [cytoplasm] + ADP [cytoplasm] + Phosphate [cytoplasm] + Sulfate [cytoplasm]
   Genes: G_RPJ89914__46__1 [RPJ89914.1]

38. Aminoalkylphosphonate N-acetyltransferase
   Acetyl-CoA + Aminomethylphosphonate -> 2-N-acetamidomethylphosphonate + CoA  (cytoplasm)
   Genes: G_RPJ88669__46__1 [RPJ88669.1]

39. Ferric-dicitrate reductase via nadph
   2 Fe(III)dicitrate + NADPH -> H+ + 2 Fe2+ + NADP+ + 4 Citrate  (cytoplasm)
   Genes: G_RPJ93465__46__1 [RPJ93465.1]

40. Fe-enterobactin reduction via nadph
   NADPH + 2 Fe-enterobactin -> H+ + 2 Fe2+ + NADP+ + 2 Enterochelin  (cytoplasm)
   Genes: G_RPJ93465__46__1 [RPJ93465.1]

41. Fe(III)-(2,3-dihydroxybenzoylserine)3 reductase via NADPH
   NADPH + 2 2-3-dihydroxybenzoylserine trimer-Fe-III -> 3 H+ + 2 Fe2+ + NADP+ + 2 2-3-dihydroxybenzoylserine trimer  (cytoplasm)
   Genes: G_RPJ93465__46__1 [RPJ93465.1]

42. Phosphate transport via ABC system (uptake, periplasm), EC 3.6.3.27
   ATP [cytoplasm] + H2O [cytoplasm] + Phosphate [periplasm] -> H+ [cytoplasm] + ADP [cytoplasm] + 2 Phosphate [cytoplasm]
   Genes: G_RPJ90910__46__1 [RPJ90910.1] and G_RPJ90912__46__1 [RPJ90912.1] and G_RPJ90911__46__1 [RPJ90911.1] and G_RPJ90909__46__1 [RPJ90909.1]

43. Sodium proton antiporter (H:NA is 2) (periplasm)
   2 H+ [periplasm] + Sodium [cytoplasm] -> 2 H+ [cytoplasm] + Sodium [periplasm]
   Genes: G_RPJ90310__46__1 [RPJ90310.1]

44. Selenatenate transport via ABC system (periplasm)
   ATP [cytoplasm] + Selenate [periplasm] + H2O [cytoplasm] -> H+ [cytoplasm] + ADP [cytoplasm] + Phosphate [cytoplasm] + Selenate [cytoplasm]
   Genes: G_RPJ91444__46__1 [RPJ91444.1] or G_RPJ91350__46__1 [RPJ91350.1]

45. Cyanide sulfurtransferase (periplasmic), EC 2.8.1.1
   Hydrogen cyanide + Thiosulfate -> Thiocyanate + H+ + Sulfite  (periplasm)
   Genes: G_RPJ90102__46__1 [RPJ90102.1]

46. Potassium transport in via proton symport (periplasm)
   H+ [periplasm] + Potassium [periplasm] -> H+ [cytoplasm] + Potassium [cytoplasm]
   Genes: G_RPJ87706__46__1 [RPJ87706.1] or G_RPJ87707__46__1 [RPJ87707.1]

47. Potassium transport out via proton antiport (periplasm)
   H+ [periplasm] + Potassium [cytoplasm] -> H+ [cytoplasm] + Potassium [periplasm]
   Genes: G_RPJ93032__46__1 [RPJ93032.1]

48. Potassium ABC transporter (periplasm), EC 3.6.3.10, 3.6.3.12
   ATP [cytoplasm] + H2O [cytoplasm] + Potassium [periplasm] -> H+ [cytoplasm] + ADP [cytoplasm] + Phosphate [cytoplasm] + Potassium [cytoplasm]
   Genes: G_RPJ92994__46__1 [RPJ92994.1] and G_RPJ92995__46__1 [RPJ92995.1] and (G_RPJ92996__46__1 [RPJ92996.1] or G_RPJ92996__46__1 [RPJ92996.1])

49. Copper (Cu+2) ABC transporter (periplasm), EC 3.6.3.4
   ATP [cytoplasm] + Copper [cytoplasm] + H2O [cytoplasm] -> Copper [periplasm] + H+ [cytoplasm] + ADP [cytoplasm] + Phosphate [cytoplasm]
   Genes: G_RPJ90739__46__1 [RPJ90739.1] or G_RPJ91730__46__1 [RPJ91730.1] or G_RPJ91730__46__1 [RPJ91730.1]

50. Copper transport in via permease (no H+)
   Copper [periplasm] -> Copper [cytoplasm]
   Genes: G_RPJ93825__46__1 [RPJ93825.1]

51. Cadmium (Cd+2) ABC transporter (periplasm), EC 3.6.3.46, 3.6.3.3
   Cadmium [cytoplasm] + ATP [cytoplasm] + H2O [cytoplasm] -> H+ [cytoplasm] + Cadmium [periplasm] + ADP [cytoplasm] + Phosphate [cytoplasm]
   Genes: G_RPJ90739__46__1 [RPJ90739.1]

52. Cadmium (+2) transport in via permease (no H+)
   Cadmium [periplasm] -> Cadmium [cytoplasm]
   Genes: G_RPJ93825__46__1 [RPJ93825.1]